iECO111_1330 (pascalaldo/bigg_models_data): Cysteine Metabolism
Organism: an organism or community that the file does not name
14 reactions and 25 genes.

1. alanyl aminopeptidase (cys-gly), EC 3.4.11.1, 3.4.11.2, 3.4.11.23
   Cys-Gly + H2O → L-Cysteine + Glycine  (cytosol)
   Genes: ECO111_0299 or ECO111_1000 or ECO111_5144 or ECO111_3247

2. Cysteine Desulfhydrase, EC 4.4.1.1, 4.4.1.28, 4.4.1.8
   L-Cysteine + H2O → Pyruvate + Hydrogen sulfide + Ammonium  (cytosol)
   Genes: ECO111_4535 or ECO111_3835

3. cysteine synthase, EC 2.5.1.47, 2.5.1.65
   O-Acetyl-L-serine + Hydrogen sulfide → L-Cysteine + H+ + Acetate  (cytosol)
   Genes: ECO111_3144 or ECO111_3150

4. D-cysteine desulfhydrase, EC 4.4.1.15
   H2O + D-Cysteine → Pyruvate + Hydrogen sulfide + Ammonium  (cytosol)
   Genes: ECO111_2499

5. L-cysteine sulfinic acid desulfurase, EC 4.1.1.12, 4.4.1.1
   2 H+ + 3-Sulfino-L-alanine → L-Alanine + sulfur dioxide  (cytosol)
   Genes: ECO111_3535

6. 3-mercaptopyruvate sulfurtransferase, EC 2.8.1.2
   Mercaptopyruvate + Hydrogen cyanide → Pyruvate + Thiocyanate + H+  (cytosol)
   Genes: ECO111_3245

7. Sulfate adenyltransferase, EC 2.7.7.4
   ATP + GTP + Sulfate + H2O → GDP + Phosphate + Adenosine 5'-phosphosulfate + Diphosphate  (cytosol)
   Genes: ECO111_3475 and ECO111_3476

8. adenylyl-sulfate kinase, EC 2.7.1.25
   ATP + Adenosine 5'-phosphosulfate → H+ + ADP + 3'-Phosphoadenylyl sulfate  (cytosol)
   Genes: ECO111_3474

9. phosphoadenylyl-sulfate reductase (thioredoxin), EC 1.8.4.8
   3'-Phosphoadenylyl sulfate + Reduced thioredoxin → Adenosine 3',5'-bisphosphate + Sulfite + 2 H+ + Oxidized thioredoxin  (cytosol)
   Genes: (ECO111_3487 and ECO111_3308) or (ECO111_3487 and ECO111_4606)

10. 3',5'-bisphosphate nucleotidase, EC 3.1.3.7, 3.1.3.97
   H2O + Adenosine 3',5'-bisphosphate → Phosphate + AMP  (cytosol)
   Genes: ECO111_5101

11. sulfite reductase (NADPH2)
   3 NADPH + Sulfite + 5 H+ → 3 NADP+ + Hydrogen sulfide + 3 H2O  (cytosol)
   Genes: ECO111_3488 and ECO111_3489

12. phosphoadenylyl-sulfate reductase (glutaredoxin), EC 1.8.4.8
   3'-Phosphoadenylyl sulfate + glutaredoxin (reduced) → Adenosine 3',5'-bisphosphate + Sulfite + 2 H+ + glutaredoxin (oxidized)  (cytosol)
   Genes: (ECO111_3487 and ECO111_0918) or (ECO111_3487 and ECO111_1341) or (ECO111_3487 and ECO111_2124) or (ECO111_3487 and ECO111_4435)

13. serine O-acetyltransferase, EC 2.3.1.30
   L-Serine + Acetyl-CoA ⇌ CoA + O-Acetyl-L-serine  (cytosol)
   Genes: ECO111_4432

14. S-sulfo-L-cysteine sulfite lyase
   2 Reduced glutathione + S-Sulfo-L-cysteine → Oxidized glutathione + Sulfite + L-Cysteine + H+  (cytosol)